uracil degradation I (reductive) in an organism or community that the file does not name
Subsystem of ecoli_k12_genome (kshitijtandon/fisabio-gapseq-workshop), a genome-scale metabolic model of an organism or community that the file does not name. It holds 11 reactions and 5 genes.

1. 5,6-Dihydrouracil:NADP+ oxidoreductase (rxn00720_c0), EC 1.3.1.2
   NADP + Hydrouracil <-> H+ + NADPH + Uracil  (cytosol)
   Genes: NP_416963.1 or NP_417363.2 or NP_417680.1

2. 5,6-Dihydrothymine:NADP+ oxidoreductase (rxn01028_c0), EC 1.3.1.2
   NADP + Dihydrothymine <-> H+ + NADPH + Thymine  (cytosol)
   Genes: NP_416963.1 or NP_417363.2 or NP_417680.1

3. 5,6-Dihydrouracil amidohydrolase (rxn01626_c0), EC 3.5.2.2
   H2O + Hydrouracil -> H+ + 3-Ureidopropanoate  (cytosol)
   Genes: NP_417349.4

4. N-Carbamoyl-beta-alanine amidohydrolase (rxn00654_c0), EC 3.5.1.6
   H2O + 2 H+ + 3-Ureidopropanoate -> CO2 + NH3 + beta-Alanine  (cytosol)
   Genes: NP_415049.1

5. 5,6-Dihydrothymine amidohydrolase (rxn02190_c0), EC 3.5.2.2
   H2O + Dihydrothymine <-> H+ + 3-Ureidoisobutyrate  (cytosol)
   Genes: NP_417349.4

6. 3-Ureidoisobutyrate amidohydrolase (rxn03188_c0), EC 3.5.1.6
   H2O + 2 H+ + 3-Ureidoisobutyrate -> CO2 + NH3 + 3-Aminoisobutanoate  (cytosol)
   Genes: NP_415049.1

7. 3-Ureidoisobutyrate amidohydrolase (rxn15489_c0), EC 3.5.1.6
   H2O + 2 H+ + 3-Ureidoisobutyrate -> CO2 + NH3 + D-3-Amino-isobutanoate  (cytosol)
   Genes: NP_415049.1

8. 3-Ureidoisobutyrate amidohydrolase (rxn15490_c0), EC 3.5.1.6
   H2O + 2 H+ + 3-Ureidoisobutyrate -> CO2 + NH3 + L-3-Amino-isobutyrate  (cytosol)
   Genes: NP_415049.1

9. 5,6-dihydro-5-fluorouracil:NADP+ 5-oxidoreductase (rxn11754_c0), EC 1.3.1.2
   H+ + NADPH + 5-FU <-> NADP + 5-Fluorodihydrouracil  (cytosol)
   Genes: NP_416963.1 or NP_417363.2 or NP_417680.1

10. 5,6-dihydro-5-fluorouracil amidohydrolase (rxn11755_c0), EC 3.5.2.2
   H2O + 5-Fluorodihydrouracil <-> H+ + 2-Fluoro-3-ureidopropionic acid  (cytosol)
   Genes: NP_417349.4

11. alpha-fluoro-beta-ureidopropionic acid amidohydrolase (rxn11756_c0), EC 3.5.1.6
   H2O + 2 H+ + 2-Fluoro-3-ureidopropionic acid -> CO2 + NH3 + alpha-Fluoro-beta-alanine  (cytosol)
   Genes: NP_415049.1

Genes: NP_415049.1, NP_416963.1, NP_417363.2, NP_417680.1, NP_417349.4